One subsystem of Path2Models BMID000000142585, a genome-scale metabolic model of Mycobacterium tuberculosis CTRI-2: 5 reactions and 30 genes.
The model assigns no subsystems; reactions are grouped by the KEGG pathway of their KEGG reaction, so a group may be only a fragment of its pathway. Arrows are two-way because the pipeline did not curate directions.

1. (S)-3-Hydroxybutanoyl-CoA hydro-lyase, EC 4.2.1.-, 4.2.1.116, 4.2.1.17, 4.2.1.55
   H2O + crotonoyl-CoA(4-) <-> (S)-3-hydroxybutanoyl-CoA(4-)  (intracellular)
   Genes: MTCTRI2_0226 or MTCTRI2_0459 or MTCTRI2_0643 or MTCTRI2_0689 or MTCTRI2_0691 or MTCTRI2_0883 or MTCTRI2_0928 or MTCTRI2_0994 or MTCTRI2_1098 or MTCTRI2_1099 or MTCTRI2_1173 or MTCTRI2_1174 or MTCTRI2_1509 or MTCTRI2_1968 or MTCTRI2_2532 or MTCTRI2_2731 or MTCTRI2_2888 or MTCTRI2_3102 or MTCTRI2_3446 or MTCTRI2_3447 or MTCTRI2_3580 or MTCTRI2_3614 or MTCTRI2_3852

2. Benzoyl phosphate phosphohydrolase, EC 3.6.1.7
   H2O + Benzoyl phosphate <-> 2 H(+) + benzoate + phosphate  (intracellular)
   Genes: MTCTRI2_2979

3. Acylamide aminohydrolase, EC 3.5.1.13, 3.5.1.4, 3.5.5.1
   H2O + benzamide <-> NH4(+) + benzoate  (intracellular)
   Genes: MTCTRI2_1294 or MTCTRI2_2406 or MTCTRI2_2944 or MTCTRI2_3238 or MTCTRI2_3448

4. R07837, EC 1.14.13.-
   H2O + NADP(+) + Thiobenzamide S,S-dioxide <-> H(+) + dioxygen + NADPH + Thiobenzamide S-oxide  (intracellular)
   Genes: MTCTRI2_3933

5. R07836, EC 1.14.13.-
   H2O + NADP(+) + Thiobenzamide S-oxide <-> H(+) + Thiobenzamide + dioxygen + NADPH  (intracellular)
   Genes: MTCTRI2_3933

Genes: MTCTRI2_0226, MTCTRI2_0459, MTCTRI2_0643, MTCTRI2_0689, MTCTRI2_0691, MTCTRI2_0883, MTCTRI2_0928, MTCTRI2_0994, MTCTRI2_1098, MTCTRI2_1099, MTCTRI2_1173, MTCTRI2_1174, MTCTRI2_1509, MTCTRI2_1968, MTCTRI2_2532, MTCTRI2_2731, MTCTRI2_2888, MTCTRI2_3102, MTCTRI2_3446, MTCTRI2_3447, MTCTRI2_3580, MTCTRI2_3614, MTCTRI2_3852, MTCTRI2_2979, MTCTRI2_3933, MTCTRI2_1294, MTCTRI2_2406, MTCTRI2_2944, MTCTRI2_3238, MTCTRI2_3448

Subsystem: Aminobenzoate degradation